AGORA2 Streptococcus pneumoniae GA17457: Cell wall biosynthesis
Organism: Streptococcus pneumoniae GA17457
45 reactions and 19 genes.

1. CDP-glycerol polyglycerophosphate glycerophosphotransferase
   N-Acetyl-beta-D-mannosaminyl-1,4-N-acetyl-D- glucosaminyldiphosphoundecaprenol + 45 CDPglycerol <-> 45 CMP + 45 H+ + Prenol-45n teichoic acid  (cytosol)

2. D-alanine-polyphosphoribitol ligase
   45 D-alanine + 45 ATP + Prenol-45n teichoic acid -> 45 AMP + 45 H2O + 45 Diphosphate + Prenol-45n teichoic acid-alanine substituted  (cytosol)
   Genes: unknown gene and SPAR46_RS14065 and SPAR46_RS14060 and SPAR46_RS14070

3. Teichoic acid D-alanine substituted export
   Peptidoglycan polymer (n-1 subunits) + Prenol-45n teichoic acid-alanine substituted <-> glycerol teichoic acid (n=45), linked, D-ala substituted + Undecaprenyl phosphate  (cytosol)

4. UDP-N-acetylglucosamine:undecaprenylphosphate N-acetylglucosamine -1-phosphate transferase, EC 2.7.8.33
   UDP-N-acetyl-alpha-D-glucosamine(2-) + Undecaprenyl phosphate -> UMP + Undecaprenyl diphospho N-acetyl-glucosamine  (cytosol)

5. Minor teichoic acid synthesis (n=30)
   H2O + 30 UDP-N-acetyl-D-galactosamine(2-) + 30 UDPglucose <-> minor teichoic acid (acetylgalactosamine glucose phosphate, n=30) + 30 UDP + 30 UMP  (cytosol)

6. phospho-N-acetylmuramoyl-pentapeptide-transferase (gamma-glutamate), EC 2.7.8.13
   UDP-N-acetylmuramoyl-L-alanyl-gamma-D-glutamyl-L-lysyl-D-alanyl-D-alanine + Undecaprenyl phosphate -> Undecaprenyl-diphospho-N-acetylmuramoyl-L-alanyl-gamma-D-glutamyl-L-lysyl-D-alanyl-D-alanine + UMP  (cytosol)
   Genes: SPAR46_RS05320

7. phospho-N-acetylmuramoyl-pentapeptide-transferase (meso-2,6-diaminopimelate), EC 2.7.8.13
   Undecaprenyl phosphate + UDP-N-acetylmuramoyl-L-alanyl-D-glutamyl-meso-2,6-diaminopimeloyl-D-alanyl-D-alanine -> Undecaprenyl-diphospho-N-acetylmuramoyl-L-alanyl-D-glutamyl-meso-2,6-diaminopimeloyl-D-alanyl-D-alanine + UMP  (cytosol)
   Genes: SPAR46_RS05320

8. UDP-N-acetylglucosamine-N-acetylmuramyl-(pentapeptide)pyrophosphoryl-undecaprenol N-acetylglucosamine transferase, EC 2.4.1.227
   UDP-N-acetyl-alpha-D-glucosamine(2-) + Undecaprenyl-diphospho-N-acetylmuramoyl-L-alanyl-D-glutamyl-meso-2,6-diaminopimeloyl-D-alanyl-D-alanine -> H+ + Undecaprenyl-diphospho-N-acetylmuramoyl-(N-acetylglucosamine)-L-ala-D-glu-meso-2,6-diaminopimeloyl-D-ala-D-ala + UDP  (cytosol)

9. glutamine synthetase (uaagmda), EC 6.3.1.2
   ATP + Ammonium + Undecaprenyl-diphospho-N-acetylmuramoyl-(N-acetylglucosamine)-L-ala-D-glu-meso-2,6-diaminopimeloyl-D-ala-D-ala -> ADP + H+ + phosphate + Undecaprenyl-diphospho-N-acetylmuramoyl-(N-acetylglucosamine)-L-alanyl-D-glutaminyl-meso-2,6-diaminopimeloyl-D-alanyl-D-alanine  (cytosol)
   Genes: SPAR46_RS06010

10. Peptidoglycan subunit synthesis
   Peptidoglycan polymer (n-1 subunits) + H+ + Undecaprenyl-diphospho-N-acetylmuramoyl-(N-acetylglucosamine)-L-ala-D-glu-meso-2,6-diaminopimeloyl-D-ala-D-ala -> Peptidoglycan polymer (n subunits) + CO2 + Undecaprenyl diphosphate  (cytosol)
   Genes: SPAR46_RS13675 or SPAR46_RS05455 or SPAR46_RS13140

11. undecaprenyl-diphosphatase, EC 3.6.1.27
   H2O + Undecaprenyl diphosphate -> H+ + phosphate + Undecaprenyl phosphate  (cytosol)
   Genes: SPAR46_RS05870

12. Teichoic acid glucose substituted export
   Peptidoglycan polymer (n-1 subunits) + Prenol-45n teichoic acid-glucose substituted <-> glycerol teichoic acid (n=45), linked, glucose substituted + Undecaprenyl phosphate  (cytosol)

13. Teichoic acid unsubstituted export
   Peptidoglycan polymer (n-1 subunits) + Prenol-45n teichoic acid <-> glycerol teichoic acid (n=45), linked, unsubstituted + Undecaprenyl phosphate  (cytosol)

14. Polyglycerol-phosphate alpha-glucosyltransferase
   Prenol-45n teichoic acid + 45 UDPglucose <-> 45 H+ + Prenol-45n teichoic acid-glucose substituted + 45 UDP  (cytosol)

15. glucosamine-1-phosphate N-acetyltransferase, EC 2.3.1.157
   Acetyl-CoA + D-Glucosamine 1-phosphate -> N-Acetyl-D-glucosamine 1-phosphate + CoA + H+  (cytosol)
   Genes: 760787.3.990_5_4.peg

16. glutamine synthetase (uaaAgld), EC 6.3.1.2
   ATP + Ammonium + Undecaprenyl-diphospho-N-acetylmuramoyl-(N-acetylglucosamine)-L-alanyl-D-glutamyl-L-lysyl-D-alanyl-D-alanine -> ADP + H+ + phosphate + Undecaprenyl-diphospho-N-acetylmuramoyl-(N-acetylglucosamine)-L-alanyl-D-glutaminyl-L-lysyl-D-alanyl-D-alanine  (cytosol)
   Genes: SPAR46_RS06010

17. glutamine synthetase (uaaGgla), EC 6.3.1.2
   ATP + Ammonium + Undecaprenyl-diphospho-N-acetylmuramoyl-(N-acetylglucosamine)-L-alanyl-gamma-D-glutamyl-L-lysyl-D-alanyl-D-alanine -> ADP + H+ + phosphate + Undecaprenyl-diphospho-N-acetylmuramoyl-(N-acetylglucosamine)-L-alanyl-D-isoglutaminyl-L-lysyl-D-alanyl-D-alanine  (cytosol)
   Genes: SPAR46_RS06010

18. Hexadecanoyl(palmitoyl)-glycerol-3-phosphate O-acyltransferase
   Glycerol 3-phosphate + fa6coa,Iso-C16:0 CoA Isohexadecanoyl-CoA <-> 1-hexadecanoyl-sn-glycerol 3-phosphate + CoA  (cytosol)
   Genes: SPAR46_RS04045 and SPAR46_RS07630

19. isoheptadecanoyl-UDP-glucosyltransferase (monoglucosyl)
   1,2-Diisoheptadecanoyl-sn-glycerol + UDPglucose <-> H+ + Monoglucosyl-1,2 diisoheptadecanoylglycerol + UDP  (cytosol)

20. isoheptadecanoyl-UDP-glucosyltransferase (diglucosyl)
   Monoglucosyl-1,2 diisoheptadecanoylglycerol + UDPglucose <-> Diglucosyl-1,2 diisoheptadecanoylglycerol + H+ + UDP  (cytosol)

21. isoheptadecanoyl-lipoteichoic acid synthesis (n=24), linked, unsubstituted, EC 2.7.8.12
   24 CDPglycerol + Diglucosyl-1,2 diisoheptadecanoylglycerol <-> 24 CMP + 24 H+ + Isoheptadecanoyllipoteichoic acid (n=24), linked, unsubstituted  (cytosol)

22. Isoheptadecanoyl-lipoteichoic acid synthesis n=24 linked glucose substituted
   Isoheptadecanoyllipoteichoic acid (n=24), linked, unsubstituted + 24 UDPglucose <-> 24 H+ + Isoheptadecanoyllipoteichoic acid (n=24), linked, glucose substituted + 24 UDP  (cytosol)

23. Isoheptadecanoyl-lipoteichoic acid synthesis n=24 unlinked D-alanine substituted
   24 D-alanine + 24 ATP + Isoheptadecanoyllipoteichoic acid (n=24), linked, unsubstituted -> 24 AMP + 24 H2O + Isoheptadecanoyllipoteichoic acid (n=24), linked, D-alanine substituted + 24 Diphosphate  (cytosol)

24. isoheptadecanoyl-lipoteichoic acid synthesis (n=24), linked, N-acetylglucosamine substituted, EC 2.7.8.-
   Isoheptadecanoyllipoteichoic acid (n=24), linked, unsubstituted + 24 UDP-N-acetyl-alpha-D-glucosamine(2-) <-> 24 H+ + Isoheptadecanoyllipoteichoic acid (n=24), linked, N-acetyl-D-glucosamine + 24 UDP  (cytosol)

25. phosphoglucosamine mutase, EC 5.4.2.10
   D-Glucosamine 1-phosphate <-> D-Glucosamine 6-phosphate  (cytosol)
   Genes: 760787.3.1548_3.peg

26. Stearoyl-glycerol-3-phosphate O-acyltransferase
   Glycerol 3-phosphate + Stearoyl-CoA (n-C18:0CoA) -> 1-octadecanoyl-sn-glycerol 3-phosphate + CoA  (cytosol)
   Genes: SPAR46_RS04045 and SPAR46_RS07630

27. Stearoyl-UDP-glucosyltransferase monoglucosyl
   1,2-Diacyl-sn-glycerol (dioctadecanoyl, n-C18:0) + UDPglucose -> H+ + Monoglucosyl-1,2 distearoylglycerol + UDP  (cytosol)

28. Stearoyl-UDP-glucosyltransferase diglucosyl
   Monoglucosyl-1,2 distearoylglycerol + UDPglucose -> Diglucosyl-1,2 distearoylglycerol + H+ + UDP  (cytosol)

29. stearoyl-lipoteichoic acid synthesis (n=24), linked, unsubstituted, EC 2.7.8.12
   24 CDPglycerol + Diglucosyl-1,2 distearoylglycerol <-> 24 CMP + 24 H+ + Stearoyllipoteichoic acid (n=24), linked, unsubstituted  (cytosol)

30. Stearoyl-lipoteichoic acsd synthesis n=24 linked glucose substituted
   Stearoyllipoteichoic acid (n=24), linked, unsubstituted + 24 UDPglucose <-> 24 H+ + Stearoyllipoteichoic acid (n=24), linked, glucose substituted + 24 UDP  (cytosol)

31. Stearoyl-lipoteichoic acid synthesis n=24 unlinked D-alanine substituted
   24 D-alanine + 24 ATP + Stearoyllipoteichoic acid (n=24), linked, unsubstituted -> 24 AMP + 24 H2O + 24 Diphosphate + Stearoyllipoteichoic acid (n=24), linked, D-alanine substituted  (cytosol)

32. stearoyl-lipoteichoic acid synthesis (n=24), linked, N-acetylglucosamine substituted, EC 2.7.8.-
   Stearoyllipoteichoic acid (n=24), linked, unsubstituted + 24 UDP-N-acetyl-alpha-D-glucosamine(2-) <-> 24 H+ + Stearoyllipoteichoic acid (n=24), linked, N-acetyl-D-glucosamine + 24 UDP  (cytosol)

33. Tetradecanoyl-CoA(myristoyl)-glycerol-3-phosphate O-acyltransferase
   Glycerol 3-phosphate + Tetradecanoyl-CoA (n-C14:0CoA) <-> 1-tetradecanoyl-sn-glycerol 3-phosphate + CoA  (cytosol)
   Genes: SPAR46_RS07630 and SPAR46_RS04045

34. DTDP-4-Dehydrorhamnose 3, 5-Epimerase, EC 5.1.3.13
   dTDP-4-dehydro-6-deoxy-alpha-D-glucose(2-) -> dTDP-4-dehydro-6-deoxy-L-mannose(2-)  (cytosol)
   Genes: SPAR46_RS05420

35. anteisoheptadecanoyl-lipoteichoic acid synthesis (n=24), linked, unsubstituted, EC 2.7.8.12
   24 CDPglycerol + Diglucosyl-1,2 dianteisoheptadecanoylglycerol <-> Anteisoheptadecanoyllipoteichoic acid (n=24), linked, unsubstituted + 24 CMP + 24 H+  (cytosol)

36. Anteisoheptadecanoyl-lipoteichoic acid synthesis n=24 linked glucose substituted
   Anteisoheptadecanoyllipoteichoic acid (n=24), linked, unsubstituted + 24 UDPglucose <-> Anteisoheptadecanoyllipoteichoic acid (n=24), linked, glucose substituted + 24 H+ + 24 UDP  (cytosol)

37. Anteisoheptadecanoyl-lipoteichoic acid synthesis n=24 unlinked D-alanine substituted
   Anteisoheptadecanoyllipoteichoic acid (n=24), linked, unsubstituted + 24 D-alanine + 24 ATP -> Anteisoheptadecanoyllipoteichoic acid (n=24), linked, D-alanine substituted + 24 AMP + 24 H2O + 24 Diphosphate  (cytosol)

38. anteisoheptadecanoyl-lipoteichoic acid synthesis (n=24), linked, N-acetylglucosamine substituted, EC 2.7.8.-
   Anteisoheptadecanoyllipoteichoic acid (n=24), linked, unsubstituted + 24 UDP-N-acetyl-alpha-D-glucosamine(2-) <-> Anteisoheptadecanoyllipoteichoic acid (n=24), linked, N-acetyl-D-glucosamine + 24 H+ + 24 UDP  (cytosol)

39. UDP-N-acetylenolpyruvoylglucosamine reductase, EC 1.1.1.158
   H+ + NADPH + UDP-N-acetyl-3-O-(1-carboxyvinyl)-D-glucosamine -> NADP+ + UDP-N-acetylmuramate  (cytosol)
   Genes: SPAR46_RS10000

40. UDP-N-acetylmuramoyl-L-alanine synthetase, EC 6.3.2.8
   L-alanine + ATP + UDP-N-acetylmuramate -> ADP + H+ + phosphate + UDP-N-acetylmuramoyl-L-alanine  (cytosol)
   Genes: SPAR46_RS10615

41. UDP-N-acetylmuramoyl-L-alanyl-D-glutamate synthetase, EC 6.3.2.9
   ATP + D-Glutamate + UDP-N-acetylmuramoyl-L-alanine -> ADP + H+ + phosphate + UDP-N-acetylmuramoyl-L-alanyl-D-glutamate  (cytosol)
   Genes: SPAR46_RS06860

42. UDP-N-acetylmuramoyl-L-alanyl-D-glutamyl-meso-2,6-diaminopimelate synthetase, EC 6.3.2.13
   meso-2,6-Diaminoheptanedioate + ATP + UDP-N-acetylmuramoyl-L-alanyl-D-glutamate -> ADP + H+ + phosphate + UDP-N-acetylmuramoyl-L-alanyl-D-gamma-glutamyl-meso-2,6-diaminopimelate  (cytosol)

43. UDP-N-acetylmuramoyl-L-alanyl-D-glutamyl-meso-2,6-diaminopimeloyl-D-alanyl-D-alanine synthetase, EC 6.3.2.15
   D-Alanyl-D-alanine + ATP + UDP-N-acetylmuramoyl-L-alanyl-D-gamma-glutamyl-meso-2,6-diaminopimelate -> ADP + H+ + phosphate + UDP-N-acetylmuramoyl-L-alanyl-D-glutamyl-meso-2,6-diaminopimeloyl-D-alanyl-D-alanine  (cytosol)

44. Undecaprenyl diphosphate synthase, EC 2.5.1.31
   Farnesyl diphosphate + 8 Isopentenyl diphosphate -> 8 Diphosphate + Undecaprenyl diphosphate  (cytosol)
   Genes: SPAR46_RS05025

45. URFGTT, EC 2.1.1.-
   2-Octaprenyl-6-methoxy-1,4-benzoquinone + S-Adenosyl-L-methionine -> 2-Octaprenyl-3-methyl-6-methoxy-1,4-benzoquinone + S-Adenosyl-L-homocysteine + H+  (cytosol)
   Genes: 760787.3.1565_13.peg